One subsystem of SRR9275559.asm1 (Gibbons-Lab/2021_microbiome_course_data), a genome-scale metabolic model of an organism or community that the file does not name: 6 reactions and 3 genes.
The model file names no subsystems; reactions are grouped by the subsystem or pathway that their identifiers have in BiGG, VMH, KEGG or MetaCyc, so a group may be only a fragment of its pathway.

- Allantoin + H2O → Allantoate + H+ in the cytosol. Allantoinase (EC 3.5.2.5), no gene assigned.
- CO2 + H2O ⇌ Carbonic acid in the cytosol. Carboxylic acid dissociation, encoded by k141_72_11.
- 2 H+ [periplasm] + Nitrite [periplasm] + 3 Ubiquinol-8 [cytosol] → 2 H2O [periplasm] + Ammonium [periplasm] + 3 Ubiquinone-8 [cytosol]. Nitrite Reductase (Ubiquinole-8, periplasm), no gene assigned.
- H2O + 2 H+ + (-)-Ureidoglycolate → CO2 + Glyoxylate + 2 Ammonium in the cytosol. Ureidoglycolate hydrolase (EC 3.5.1.116, 3.5.3.19), no gene assigned.
- L-Glutamate + H2O + NAD+ ⇌ 2-Oxoglutarate + 2 H+ + NADH + Ammonia in the cytosol. Glutamate dehydrogenase (NAD) (EC 1.4.1.2, 1.4.1.3, 1.4.1.4), encoded by k141_43_52.
- 2-Oxoglutarate + 2 Reduced ferredoxin + L-Glutamine + 2 H+ → 2 Oxidized ferredoxin + 2 L-Glutamate in the cytosol. L-glutamate ferredoxin oxidoreductase (EC 1.4.7.1), encoded by k141_66_12.

Subsystem: Nitrogen metabolism